BC04_62 (blhansen/GEM_method_review): Aminosugar metabolism
Organism: an organism or community that the file does not name
6 reactions and 7 genes.
The model file names no subsystems; reactions are grouped by the subsystem or pathway that their identifiers have in BiGG, VMH, KEGG or MetaCyc, so a group may be only a fragment of its pathway.

1. N-acetylglucosamine 2-epimerase (ACGAM2E), EC 5.1.3.8
   aldehydo-N-acetyl-D-glucosamine ⇌ aldehydo-N-acetyl-D-mannosamine  (cytoplasm)
   Genes: HGNC:9959

2. CMP sialic acid synthase (CMPSAS)
   N-acetylneuraminate + CTP(4-) → CMP-N-acetyl-beta-neuraminate(2-) + diphosphate(3-)  (cytoplasm)
   Genes: HGNC:18290

3. CMP sialic acid synthase, nuclear (CMPSASn), EC 2.7.7.43
   N-acetylneuraminate + CTP(4-) → CMP-N-acetyl-beta-neuraminate(2-) + diphosphate(3-)  (nucleus)
   Genes: HGNC:18290

4. EC:3.2.1.14 (r1374)
   2 chitin + water → 3 N,N'-diacetylchitobiose  (extracellular space)
   Genes: HGNC:17432 or HGNC:1936

5. Transport reaction (r1375)
   N,N'-diacetylchitobiose [extracellular space] → N,N'-diacetylchitobiose [lysosome]

6. beta-N-acetylhexosaminidase Aminosugars metabolism EC:3.2.1.52 (r0013)
   N,N'-diacetylchitobiose + water → 2 aldehydo-N-acetyl-D-glucosamine  (lysosome)
   Genes: HGNC:4878 and HGNC:4879 and HGNC:7056

Genes: HGNC:9959, HGNC:18290, HGNC:4878, HGNC:4879, HGNC:7056, HGNC:17432, HGNC:1936